Biosynthesis of nucleotide sugars - Muntiacus reevesi (Reeves' muntjac)
KEGG pathway mree01250
Organism: Muntiacus reevesi (Reeves' muntjac) (Eukaryotes > Animals > Mammals > Artiodactyla)
Genes are placed on KEGG's reference pathway by orthology. The organism may not use every step.
Class: Pathway map

## CMP-Neu5Ac/Neu5Gc biosynthesis, animals, UDP-GlcNAc => CMP-Neu5Ac => CMP-Neu5Gc (module M00955, complete in this genome)
1. UDP-N-acetyl-alpha-D-glucosamine => N-Acetyl-D-mannosamine. UDP-N-acetyl-alpha-D-glucosamine + H2O <=> N-Acetyl-D-mannosamine + UDP (R00414, EC 3.2.1.183). Catalysed by bifunctional UDP-N-acetylglucosamine 2-epimerase / N-acetylmannosamine kinase: GNE (136148295).
2. N-Acetyl-D-mannosamine => N-Acetyl-D-mannosamine 6-phosphate. ATP + N-Acetyl-D-mannosamine <=> ADP + N-Acetyl-D-mannosamine 6-phosphate (R02705, EC 2.7.1.60). Catalysed by bifunctional UDP-N-acetylglucosamine 2-epimerase / N-acetylmannosamine kinase: GNE.
3. N-Acetyl-D-mannosamine 6-phosphate => N-Acetylneuraminate 9-phosphate. N-Acetylneuraminate 9-phosphate + Orthophosphate <=> N-Acetyl-D-mannosamine 6-phosphate + Phosphoenolpyruvate + H2O (R04435, EC 2.5.1.56, 2.5.1.57). Catalysed by sialic acid synthase: NANS (136148472).
4. N-Acetylneuraminate 9-phosphate => N-Acetylneuraminate. N-Acetylneuraminate 9-phosphate + H2O <=> N-Acetylneuraminate + Orthophosphate (R01805, EC 3.1.3.29). Catalysed by N-acylneuraminate-9-phosphatase: NANP (136159103).
5. N-Acetylneuraminate <=> CMP-N-acetylneuraminate. CTP + N-Acetylneuraminate <=> Diphosphate + CMP-N-acetylneuraminate (R01117, EC 2.7.7.43). Catalysed by N-acylneuraminate/3-deoxy-D-glycero-D-galacto-nononate cytidylyltransferase: CMAS (136171653).
6. CMP-N-acetylneuraminate <=> CMP-N-glycoloylneuraminate. CMP-N-acetylneuraminate + 2 Ferrocytochrome b5 + Oxygen + 2 H+ <=> CMP-N-glycoloylneuraminate + 2 Ferricytochrome b5 + H2O (R01115, EC 1.14.18.2). Catalysed by CMP-N-acetylneuraminate monooxygenase: 136151236.

## UDP-GlcNAc biosynthesis, eukaryotes, Fru-6P => UDP-GlcNAc (module M00892, complete in this genome)
1. D-Fructose 6-phosphate => D-Glucosamine 6-phosphate. L-Glutamine + D-Fructose 6-phosphate <=> L-Glutamate + D-Glucosamine 6-phosphate (R00768, EC 2.6.1.16). Catalysed by glutamine---fructose-6-phosphate transaminase (isomerizing): GFPT2 (136155483), GFPT1 (136164268).
2. D-Glucosamine 6-phosphate => N-Acetyl-D-glucosamine 6-phosphate. Acetyl-CoA + D-Glucosamine 6-phosphate <=> CoA + N-Acetyl-D-glucosamine 6-phosphate (R02058, EC 2.3.1.4). Catalysed by glucosamine-phosphate N-acetyltransferase: GNPNAT1 (136171546).
3. N-Acetyl-D-glucosamine 6-phosphate <=> N-Acetyl-alpha-D-glucosamine 1-phosphate (R08193, EC 5.4.2.3). Catalysed by phosphoacetylglucosamine mutase: PGM3 (136150890).
4. N-Acetyl-alpha-D-glucosamine 1-phosphate => UDP-N-acetyl-alpha-D-glucosamine. UTP + N-Acetyl-alpha-D-glucosamine 1-phosphate <=> Diphosphate + UDP-N-acetyl-alpha-D-glucosamine (R00416, EC 2.7.7.23). Catalysed by UDP-N-acetylglucosamine/UDP-N-acetylgalactosamine diphosphorylase: UAP1L1 (136163598), UAP1 (136176404).

## UDP-Glc biosynthesis, Glc => UDP-Glc (module M00549, complete in this genome)
1. alpha-D-Glucose => alpha-D-Glucose 6-phosphate. ATP + alpha-D-Glucose <=> ADP + alpha-D-Glucose 6-phosphate (R01786, EC 2.7.1.1, 2.7.1.2). Catalysed by hexokinase: HK1 (136159820), HKDC1 (136159821), HK2 (136164537), HK3 (136167224); glucokinase: GCK (136170326).
2. alpha-D-Glucose 6-phosphate => D-Glucose 1-phosphate. D-Glucose 1-phosphate <=> alpha-D-Glucose 6-phosphate (R00959, EC 5.4.2.2). Catalysed by phosphoglucomutase: PGM1 (136150853); phosphoglucomutase / phosphopentomutase: PGM2 (136147867).
3. D-Glucose 1-phosphate => UDP-glucose. UTP + D-Glucose 1-phosphate <=> Diphosphate + UDP-glucose (R00289, EC 2.7.7.9). Catalysed by UTP--glucose-1-phosphate uridylyltransferase: UGP2 (136164296).

## GDP-Man biosynthesis, Man => GDP-Man (module M01015, complete in this genome)
1. D-Mannose => D-Mannose 6-phosphate. ATP + D-Mannose <=> ADP + D-Mannose 6-phosphate (R01326, EC 2.7.1.1). Catalysed by hexokinase: HK1, HKDC1, HK2, HK3.
2. D-Mannose 6-phosphate <=> D-Mannose 1-phosphate (R01818, EC 5.4.2.8). Catalysed by phosphomannomutase: PMM2 (136160520), PMM1 (136174528).
3. D-Mannose 1-phosphate => GDP-mannose. GTP + D-Mannose 1-phosphate <=> Diphosphate + GDP-mannose (R00885, EC 2.7.7.13). Catalysed by mannose-1-phosphate guanylyltransferase: GMPPA (136164886), GMPPB (136166825).

## UDP-Gal biosynthesis, Gal => UDP-Gal (module M00554, complete in this genome)
1. alpha-D-Galactose => alpha-D-Galactose 1-phosphate. ATP + alpha-D-Galactose <=> ADP + alpha-D-Galactose 1-phosphate (R01092, EC 2.7.1.6). Catalysed by galactokinase: GALK1 (136149981).
2. alpha-D-Galactose 1-phosphate => UDP-alpha-D-galactose. UDP-glucose + alpha-D-Galactose 1-phosphate <=> D-Glucose 1-phosphate + UDP-alpha-D-galactose (R00955, EC 2.7.7.12). Catalysed by UDPglucose--hexose-1-phosphate uridylyltransferase: GALT (136176520).

## GDP-L-Fuc biosynthesis, GDP-Man => GDP-L-Fuc (module M01016, complete in this genome)
1. GDP-mannose => GDP-4-dehydro-6-deoxy-D-mannose. GDP-mannose <=> GDP-4-dehydro-6-deoxy-D-mannose + H2O (R00888, EC 4.2.1.47). Catalysed by GDPmannose 4,6-dehydratase: GMDS (136151531).
2. GDP-4-dehydro-6-deoxy-D-mannose => GDP-L-fucose. GDP-L-fucose + NADP+ <=> GDP-4-dehydro-6-deoxy-D-mannose + NADPH + H+ (R05692, EC 1.1.1.271). Catalysed by GDP-L-fucose synthase: GFUS (136145252).

## UDP-Xyl/L-Ara biosynthesis, UDP-Glc => UDP-Xyl => UDP-L-Ala (module M00997, partly present)
1. UDP-glucose => UDP-glucuronate. UDP-glucose + H2O + 2 NAD+ <=> UDP-glucuronate + 2 NADH + 2 H+ (R00286, EC 1.1.1.22). Catalysed by UDPglucose 6-dehydrogenase: UGDH (136148036).
2. UDP-glucuronate => UDP-D-xylose. UDP-glucuronate <=> UDP-D-xylose + CO2 (R01384, EC 4.1.1.35). Catalysed by UDP-glucuronate decarboxylase: UXS1 (136162885).
3. UDP-D-xylose <=> UDP-L-arabinose. Reaction R01473. No gene is listed for this step.

## Further reactions
* dTDP-glucose => dTDP-4-oxo-6-deoxy-D-glucose. dTDP-glucose <=> dTDP-4-oxo-6-deoxy-D-glucose + H2O (R06513, EC 4.2.1.46). Catalysed by dTDP-glucose 4,6-dehydratase: TGDS (136144249).
* D-Fructose 6-phosphate <=> D-Mannose 6-phosphate. D-Mannose 6-phosphate <=> D-Fructose 6-phosphate (R00772, EC 5.3.1.8). Catalysed by mannose-6-phosphate isomerase: MPI (136147101).
* N-Acetyl-alpha-D-galactosamine 1-phosphate => UDP-N-acetyl-D-galactosamine. UTP + N-Acetyl-alpha-D-galactosamine 1-phosphate <=> Diphosphate + UDP-N-acetyl-D-galactosamine (R10183, EC 2.7.7.83). Catalysed by UDP-N-acetylglucosamine/UDP-N-acetylgalactosamine diphosphorylase: UAP1L1, UAP1.
* D-Mannose 6-phosphate => 3-Deoxy-D-glycero-D-galacto-non-2-ulopyranosonate 9-phosphate. Phosphoenolpyruvate + D-Mannose 6-phosphate + H2O <=> 3-Deoxy-D-glycero-D-galacto-non-2-ulopyranosonate 9-phosphate + Orthophosphate (R11439, EC 2.5.1.132). Catalysed by sialic acid synthase: NANS.
* 3-Deoxy-D-glycero-D-galacto-non-2-ulopyranosonate => CMP-3-deoxy-D-glycero-D-galacto-non-2-ulopyranosonate. CTP + 3-Deoxy-D-glycero-D-galacto-non-2-ulopyranosonate <=> Diphosphate + CMP-3-deoxy-D-glycero-D-galacto-non-2-ulopyranosonate (R11441, EC 2.7.7.92). Catalysed by N-acylneuraminate/3-deoxy-D-glycero-D-galacto-nononate cytidylyltransferase: CMAS.
* myo-Inositol => D-Glucuronate. myo-Inositol + Oxygen <=> D-Glucuronate + H2O (R01184, EC 1.13.99.1). Catalysed by inositol oxygenase: MIOX (136175698).
* N-Acetyl-D-glucosamine => N-Acetyl-D-glucosamine 6-phosphate. ATP + N-Acetyl-D-glucosamine <=> ADP + N-Acetyl-D-glucosamine 6-phosphate (R01201, EC 2.7.1.59). Catalysed by N-acetylglucosamine kinase: NAGK (136164492).
* UDP-glucose <=> UDP-alpha-D-galactose (R00291, EC 5.1.3.2). Catalysed by UDP-glucose 4-epimerase: GALE (136163087).
* L-Fucose 1-phosphate => GDP-L-fucose. GTP + L-Fucose 1-phosphate <=> Diphosphate + GDP-L-fucose (R01951, EC 2.7.7.30). Catalysed by fucose-1-phosphate guanylyltransferase: FPGT (136150148).
* alpha-D-Glucose 6-phosphate <=> D-Fructose 6-phosphate (R13199, EC 5.3.1.9). Catalysed by glucose-6-phosphate isomerase: GPI (136161178).
* D-Fructose => D-Fructose 6-phosphate. ATP + D-Fructose <=> ADP + D-Fructose 6-phosphate (R00760, EC 2.7.1.1). Catalysed by hexokinase: HK1, HKDC1, HK2, HK3.
* D-Glucosamine => D-Glucosamine 6-phosphate. ATP + D-Glucosamine <=> ADP + D-Glucosamine 6-phosphate (R01961, EC 2.7.1.1). Catalysed by hexokinase: HK1, HKDC1, HK2, HK3.
* N-Acetyl-D-galactosamine => N-Acetyl-alpha-D-galactosamine 1-phosphate. N-Acetyl-D-galactosamine + ATP <=> N-Acetyl-alpha-D-galactosamine 1-phosphate + ADP (R08967, EC 2.7.1.157). Catalysed by N-acetylgalactosamine kinase: GALK2 (136172433).

## Modules complete in this genome
* UDP-Glc biosynthesis, Glc => UDP-Glc (M00549)
* UDP-Gal biosynthesis, Gal => UDP-Gal (M00554)
* UDP-GlcNAc biosynthesis, eukaryotes, Fru-6P => UDP-GlcNAc (M00892)
* CMP-Neu5Ac/Neu5Gc biosynthesis, animals, UDP-GlcNAc => CMP-Neu5Ac => CMP-Neu5Gc (M00955)
* GDP-L-Fuc biosynthesis, GDP-Man => GDP-L-Fuc (M01016)
* UDP-GlcNAc biosynthesis, GlcNAc => UDP-GlcNAc (M01003)
* GDP-Man biosynthesis, Man => GDP-Man (M01015)
* GDP-Man biosynthesis, Fru-6P => GDP-Man (M01000)
